One subsystem of Path2Models BMID000000140619, a genome-scale metabolic model of Bacillus cereus F837/76: 1 reaction and 2 genes.
The model assigns no subsystems; reactions are grouped by the KEGG pathway of their KEGG reaction, so a group may be only a fragment of its pathway. Arrows are two-way because the pipeline did not curate directions.

reaction | equation | compartment | EC | gene rule | PMID
urea-1-carboxylate amidohydrolase | 3 H(+) + urea-1-carboxylate + H2O ⇌ 2 CO(2) + 2 NH4(+) | intracellular | 3.5.1.54 | MetaCyc_GHGC_3010_MONOMER or MetaCyc_GHGC_3011_MONOMER | -

Genes: MetaCyc_GHGC_3010_MONOMER, MetaCyc_GHGC_3011_MONOMER

Subsystem: Atrazine degradation